Oxidative Phosphorylation in an organism or community that the file does not name
Subsystem of NP_bin_2_pep (JianfengLiu1/Biohydrogen_GEMs_iMeta), a genome-scale metabolic model of an organism or community that the file does not name. It holds 5 reactions and 6 genes.
The model file names no subsystems; reactions are grouped by the subsystem or pathway that their identifiers have in BiGG, VMH, KEGG or MetaCyc, so a group may be only a fragment of its pathway.

reaction | equation | compartment | EC | gene rule | PMID
ATP synthase (four protons for one ATP) (periplasm) | ADP [cytosol] + 4 H+ [periplasm] + Phosphate [cytosol] <-> ATP [cytosol] + H2O [cytosol] + 3 H+ [cytosol] | several | 3.6.3.14 | NP_bin_2_GM000624 or (NP_bin_2_GM000616 and NP_bin_2_GM000624) | -
Calcium transport via ABC system | ATP [cytosol] + Calcium [extracellular space] + H2O [cytosol] -> ADP [cytosol] + Calcium [cytosol] + H+ [cytosol] + Phosphate [cytosol] | several | 3.6.3.8 | NP_bin_2_GM000397 | -
D-lactate dehydrogenase | D-Lactate + Ubiquinone-8 -> Pyruvate + Ubiquinol-8 | cytosol | - | NP_bin_2_GM000564 | -
Thioredoxin reductase (NADPH) | H+ + NADPH + Oxidized thioredoxin -> NADP+ + Reduced thioredoxin | cytosol | 1.6.4.5, 1.8.1.9 | NP_bin_2_GM001293 or (NP_bin_2_GM000990 and NP_bin_2_GM001293) | -
NADH dehydrogenase (menaquinone-8 & 3 protons) (periplasm) | 4 H+ [cytosol] + Menaquinone 8 [cytosol] + NADH [cytosol] -> 3 H+ [periplasm] + Menaquinol 8 [cytosol] + NAD+ [cytosol] | several | 1.6.5.3 | - | -

Genes: NP_bin_2_GM000624, NP_bin_2_GM000616, NP_bin_2_GM000397, NP_bin_2_GM000564, NP_bin_2_GM001293, NP_bin_2_GM000990